Valine, leucine and isoleucine degradation - Alteromonas mediterranea DE
KEGG pathway amc00280
Organism: Alteromonas mediterranea DE (Prokaryotes > Bacteria > other Gammaproteobacteria > Alteromonas)
Projected from a reference pathway through KEGG orthologs, so not all of it need apply to this organism.
Only part of this genome's gene assignments is listed here.
Class: Metabolism > Amino acid metabolism

[Leucine degradation, leucine => acetoacetate + acetyl-CoA (module M00036, complete in this genome)]
(1) L-Leucine <=> 4-Methyl-2-oxopentanoate. L-Leucine + 2-Oxoglutarate <=> 4-Methyl-2-oxopentanoate + L-Glutamate (R01090, EC 2.6.1.42). Catalysed by branched-chain amino acid aminotransferase: MADE_1002225.
(2) 4-Methyl-2-oxopentanoate + Enzyme N6-(lipoyl)lysine => [Dihydrolipoyllysine-residue (2-methylpropanoyl)transferase] S-(3-methylbutanoyl)dihydrolipoyllysine. 4-Methyl-2-oxopentanoate + Thiamin diphosphate <=> 3-Methyl-1-hydroxybutyl-ThPP + CO2 (R07601, EC 1.2.4.4). Catalysed by 2-oxoisovalerate dehydrogenase E1 component subunit alpha: MADE_1009900; 2-oxoisovalerate dehydrogenase E1 component subunit beta: MADE_1009905. Then: 3-Methyl-1-hydroxybutyl-ThPP + Enzyme N6-(lipoyl)lysine <=> [Dihydrolipoyllysine-residue (2-methylpropanoyl)transferase] S-(3-methylbutanoyl)dihydrolipoyllysine + Thiamin diphosphate (R07602, EC 1.2.4.4). Catalysed by 2-oxoisovalerate dehydrogenase E1 component subunit alpha: MADE_1009900; 2-oxoisovalerate dehydrogenase E1 component subunit beta: MADE_1009905.
(3) [Dihydrolipoyllysine-residue (2-methylpropanoyl)transferase] S-(3-methylbutanoyl)dihydrolipoyllysine => 3-Methylbutanoyl-CoA + Enzyme N6-(dihydrolipoyl)lysine. 3-Methylbutanoyl-CoA + Enzyme N6-(dihydrolipoyl)lysine <=> CoA + [Dihydrolipoyllysine-residue (2-methylpropanoyl)transferase] S-(3-methylbutanoyl)dihydrolipoyllysine (R04097, EC 2.3.1.168). Catalysed by 2-oxoisovalerate dehydrogenase E2 component (dihydrolipoyl transacylase): MADE_1009910.
(4) Enzyme N6-(dihydrolipoyl)lysine => Enzyme N6-(lipoyl)lysine. Enzyme N6-(dihydrolipoyl)lysine + NAD+ <=> Enzyme N6-(lipoyl)lysine + NADH + H+ (R07618, EC 1.8.1.4). Catalysed by dihydrolipoyl dehydrogenase: MADE_1014970.
(5) From the product of step 3: 3-Methylbutanoyl-CoA => 3-Methylcrotonyl-CoA. Reaction R04095.
(6) 3-Methylcrotonyl-CoA => 3-Methylglutaconyl-CoA. ATP + 3-Methylcrotonyl-CoA + HCO3- <=> ADP + Orthophosphate + 3-Methylglutaconyl-CoA (R04138, EC 6.4.1.4). Catalysed by 3-methylcrotonyl-CoA carboxylase alpha subunit: MADE_1008430.
(7) 3-Methylglutaconyl-CoA <=> (S)-3-Hydroxy-3-methylglutaryl-CoA. (S)-3-Hydroxy-3-methylglutaryl-CoA <=> 3-Methylglutaconyl-CoA + H2O (R02085, EC 4.2.1.18). Catalysed by methylglutaconyl-CoA hydratase: MADE_1008435.
(8) (S)-3-Hydroxy-3-methylglutaryl-CoA => Acetoacetate. (S)-3-Hydroxy-3-methylglutaryl-CoA <=> Acetyl-CoA + Acetoacetate (R01360, EC 4.1.3.4). Catalysed by hydroxymethylglutaryl-CoA lyase: MADE_1008425.

[Further reactions]
- L-Leucine <=> 4-Methyl-2-oxopentanoate. L-Leucine + H2O + NAD+ <=> 4-Methyl-2-oxopentanoate + Ammonia + NADH + H+ (R01088, EC 1.4.1.9). Catalysed by leucine dehydrogenase: MADE_1006200.
- 3-Methyl-2-oxobutanoic acid + Thiamin diphosphate => 2-Methyl-1-hydroxypropyl-ThPP. 3-Methyl-2-oxobutanoic acid + Thiamin diphosphate <=> 2-Methyl-1-hydroxypropyl-ThPP + CO2 (R07599, EC 1.2.4.4). Catalysed by 2-oxoisovalerate dehydrogenase E1 component subunit alpha: MADE_1009900; 2-oxoisovalerate dehydrogenase E1 component subunit beta: MADE_1009905.
- 2-Methyl-1-hydroxypropyl-ThPP + Enzyme N6-(lipoyl)lysine <=> [Dihydrolipoyllysine-residue (2-methylpropanoyl)transferase] S-(2-methylpropanoyl)dihydrolipoyllysine + Thiamin diphosphate (R07600, EC 1.2.4.4). Catalysed by 2-oxoisovalerate dehydrogenase E1 component subunit alpha: MADE_1009900; 2-oxoisovalerate dehydrogenase E1 component subunit beta: MADE_1009905.
- (S)-3-Methyl-2-oxopentanoic acid + Thiamin diphosphate => 2-Methyl-1-hydroxybutyl-ThPP. (S)-3-Methyl-2-oxopentanoic acid + Thiamin diphosphate <=> 2-Methyl-1-hydroxybutyl-ThPP + CO2 (R07603, EC 1.2.4.4). Catalysed by 2-oxoisovalerate dehydrogenase E1 component subunit alpha: MADE_1009900; 2-oxoisovalerate dehydrogenase E1 component subunit beta: MADE_1009905.
- Enzyme N6-(lipoyl)lysine + 2-Methyl-1-hydroxybutyl-ThPP => [Dihydrolipoyllysine-residue (2-methylpropanoyl)transferase] S-(2-methylbutanoyl)dihydrolipoyllysine + Thiamin diphosphate. 2-Methyl-1-hydroxybutyl-ThPP + Enzyme N6-(lipoyl)lysine <=> [Dihydrolipoyllysine-residue (2-methylpropanoyl)transferase] S-(2-methylbutanoyl)dihydrolipoyllysine + Thiamin diphosphate (R07604, EC 1.2.4.4). Catalysed by 2-oxoisovalerate dehydrogenase E1 component subunit alpha: MADE_1009900; 2-oxoisovalerate dehydrogenase E1 component subunit beta: MADE_1009905.
- [Dihydrolipoyllysine-residue (2-methylpropanoyl)transferase] S-(2-methylbutanoyl)dihydrolipoyllysine => (S)-2-Methylbutanoyl-CoA + Enzyme N6-(dihydrolipoyl)lysine. (S)-2-Methylbutanoyl-CoA + Enzyme N6-(dihydrolipoyl)lysine <=> CoA + [Dihydrolipoyllysine-residue (2-methylpropanoyl)transferase] S-(2-methylbutanoyl)dihydrolipoyllysine (R03174, EC 2.3.1.168). Catalysed by 2-oxoisovalerate dehydrogenase E2 component (dihydrolipoyl transacylase): MADE_1009910.
- 2-Methylbut-2-enoyl-CoA => (2S,3S)-3-Hydroxy-2-methylbutanoyl-CoA. (2S,3S)-3-Hydroxy-2-methylbutanoyl-CoA <=> 2-Methylbut-2-enoyl-CoA + H2O (R04204, EC 4.2.1.17). Catalysed by 3-hydroxyacyl-CoA dehydrogenase / enoyl-CoA hydratase / 3-hydroxybutyryl-CoA epimerase: fadJ (MADE_000001020935); 3-hydroxyacyl-CoA dehydrogenase / enoyl-CoA hydratase / 3-hydroxybutyryl-CoA epimerase / enoyl-CoA isomerase: fadB (MADE_1003310).
- (2S,3S)-3-Hydroxy-2-methylbutanoyl-CoA <=> 2-Methylacetoacetyl-CoA. (2S,3S)-3-Hydroxy-2-methylbutanoyl-CoA + NAD+ <=> 2-Methylacetoacetyl-CoA + NADH + H+ (R04203, EC 1.1.1.35). Catalysed by 3-hydroxyacyl-CoA dehydrogenase / enoyl-CoA hydratase / 3-hydroxybutyryl-CoA epimerase: fadJ; 3-hydroxyacyl-CoA dehydrogenase / enoyl-CoA hydratase / 3-hydroxybutyryl-CoA epimerase / enoyl-CoA isomerase: fadB.
- Acetyl-CoA <=> Acetoacetyl-CoA. 2 Acetyl-CoA <=> CoA + Acetoacetyl-CoA (R00238, EC 2.3.1.9). Catalysed by acetyl-CoA C-acetyltransferase: MADE_1008455, MADE_1008785.
- [Dihydrolipoyllysine-residue (2-methylpropanoyl)transferase] S-(2-methylpropanoyl)dihydrolipoyllysine => 2-Methylpropanoyl-CoA + Enzyme N6-(dihydrolipoyl)lysine. 2-Methylpropanoyl-CoA + Enzyme N6-(dihydrolipoyl)lysine <=> CoA + [Dihydrolipoyllysine-residue (2-methylpropanoyl)transferase] S-(2-methylpropanoyl)dihydrolipoyllysine (R02662, EC 2.3.1.168). Catalysed by 2-oxoisovalerate dehydrogenase E2 component (dihydrolipoyl transacylase): MADE_1009910.
- 2-Methylprop-2-enoyl-CoA => (S)-3-Hydroxyisobutyryl-CoA. 2-Methylprop-2-enoyl-CoA + H2O <=> (S)-3-Hydroxyisobutyryl-CoA (R04224, EC 4.2.1.17). Catalysed by 3-hydroxyacyl-CoA dehydrogenase / enoyl-CoA hydratase / 3-hydroxybutyryl-CoA epimerase: fadJ; 3-hydroxyacyl-CoA dehydrogenase / enoyl-CoA hydratase / 3-hydroxybutyryl-CoA epimerase / enoyl-CoA isomerase: fadB.
- (S)-Methylmalonate semialdehyde => Methylmalonate. (S)-Methylmalonate semialdehyde + NAD+ + H2O <=> Methylmalonate + NADH + H+ (R03869, EC 1.2.1.3). Catalysed by aldehyde dehydrogenase (NAD+): MADE_1002940.
- 3-Methylcrotonyl-CoA <=> 3-Hydroxyisovaleryl-CoA. 3-Hydroxyisovaleryl-CoA <=> 3-Methylcrotonyl-CoA + H2O (R04137, EC 4.2.1.17). Catalysed by 3-hydroxyacyl-CoA dehydrogenase / enoyl-CoA hydratase / 3-hydroxybutyryl-CoA epimerase: fadJ; 3-hydroxyacyl-CoA dehydrogenase / enoyl-CoA hydratase / 3-hydroxybutyryl-CoA epimerase / enoyl-CoA isomerase: fadB.
- Acetoacetate <=> Acetoacetyl-CoA. Succinyl-CoA + Acetoacetate <=> Succinate + Acetoacetyl-CoA (R00410, EC 2.8.3.5). Catalysed by 3-oxoacid CoA-transferase subunit A: MADE_1009835.
- L-Valine <=> 3-Methyl-2-oxobutanoic acid. L-Valine + 2-Oxoglutarate <=> 3-Methyl-2-oxobutanoic acid + L-Glutamate (R01214, EC 2.6.1.42). Catalysed by branched-chain amino acid aminotransferase: MADE_1002225.
- L-Valine <=> 3-Methyl-2-oxobutanoic acid. L-Valine + H2O + NAD+ <=> 3-Methyl-2-oxobutanoic acid + Ammonia + NADH + H+ (R01434, EC 1.4.1.9). Catalysed by leucine dehydrogenase: MADE_1006200.
- L-Isoleucine <=> (S)-3-Methyl-2-oxopentanoic acid. L-Isoleucine + 2-Oxoglutarate <=> (S)-3-Methyl-2-oxopentanoic acid + L-Glutamate (R02199, EC 2.6.1.42). Catalysed by branched-chain amino acid aminotransferase: MADE_1002225.

[Modules complete in this genome]
- Leucine degradation, leucine => acetoacetate + acetyl-CoA (M00036)
